iHsaEC21 (MSBIDynamics/HMPV-Host-VBOF): Intracellular demand
Organism: an organism or community that the file does not name
2 reactions.
The model file names no subsystems; reactions are grouped by the subsystem or pathway that their identifiers have in BiGG, VMH, KEGG or MetaCyc, so a group may be only a fragment of its pathway.

Boundary reactions, CCO-CYTOSOL, leaves the system: 2-keto-3-deoxy-D-glycero-D-galactononic acid; Spermine.